Pathway: Alanine, aspartate and glutamate metabolism - Thermococcus sp. AM4
KEGG pathway tha00250
Organism: Thermococcus sp. AM4 (Prokaryotes > Archaea > Methanobacteriota > Thermococcus)
Derived from the reference map by orthology, which does not show that the pathway is active here.
Class: Metabolism > Amino acid metabolism

Reactions:
4-Aminobutanoate <=> Succinate semialdehyde. 4-Aminobutanoate + 2-Oxoglutarate <=> Succinate semialdehyde + L-Glutamate (R01648, EC 2.6.1.19). Catalysed by 4-aminobutyrate aminotransferase: TAM4_1225, TAM4_1269.
L-Glutamate <=> Ammonia + 2-Oxoglutarate. L-Glutamate + NAD+ + H2O <=> 2-Oxoglutarate + Ammonia + NADH + H+ (R00243, EC 1.4.1.3). Catalysed by glutamate dehydrogenase (NAD(P)+): TAM4_369.
L-Glutamate <=> Ammonia + 2-Oxoglutarate. L-Glutamate + NADP+ + H2O <=> 2-Oxoglutarate + Ammonia + NADPH + H+ (R00248, EC 1.4.1.13, 1.4.1.3). Catalysed by glutamate dehydrogenase (NAD(P)+): TAM4_369; glutamate synthase (NADPH) small chain: TAM4_1090, TAM4_594, TAM4_608, TAM4_859.
L-Glutamine + 2-Oxoglutarate => L-Glutamate. 2 L-Glutamate + NADP+ <=> L-Glutamine + 2-Oxoglutarate + NADPH + H+ (R00114, EC 1.4.1.13). Catalysed by glutamate synthase (NADPH) small chain: TAM4_1090, TAM4_594, TAM4_608, TAM4_859.
L-Glutamate => L-Glutamine. ATP + L-Glutamate + Ammonia <=> ADP + Orthophosphate + L-Glutamine (R00253, EC 6.3.1.2). Catalysed by glutamine synthetase: TAM4_1390.
L-Glutamine => Ammonia + L-Glutamate. L-Glutamine + H2O <=> L-Glutamate + Ammonia (R00256, EC 3.5.1.2). Catalysed by phosphoribosylformylglycinamidine synthase subunit PurQ / glutaminase: TAM4_978.
L-Glutamine => D-Glucosamine 6-phosphate. L-Glutamine + D-Fructose 6-phosphate <=> L-Glutamate + D-Glucosamine 6-phosphate (R00768, EC 2.6.1.16). Catalysed by glutamine---fructose-6-phosphate transaminase (isomerizing): TAM4_485, TAM4_986.
L-Glutamine => 5-Phosphoribosylamine. 5-Phosphoribosylamine + Diphosphate + L-Glutamate <=> L-Glutamine + 5-Phospho-alpha-D-ribose 1-diphosphate + H2O (R01072, EC 2.4.2.14). Catalysed by amidophosphoribosyltransferase: TAM4_621.
L-Aspartate <=> Oxaloacetate. L-Aspartate + 2-Oxoglutarate <=> Oxaloacetate + L-Glutamate (R00355, EC 2.6.1.1). Catalysed by aspartate aminotransferase: TAM4_36.
L-Aspartate => Oxaloacetate. L-Aspartate + H2O + Oxygen <=> Oxaloacetate + Ammonia + Hydrogen peroxide (R00357, EC 1.4.3.16). Catalysed by L-aspartate oxidase: TAM4_544.
L-Aspartate => L-Alanine. L-Aspartate <=> L-Alanine + CO2 (R00397, EC 4.1.1.12). Catalysed by aspartate 4-decarboxylase: TAM4_1721.
L-Asparagine => L-Aspartate. L-Asparagine + H2O <=> L-Aspartate + Ammonia (R00485, EC 3.5.1.1). Catalysed by L-asparaginase: TAM4_1473; L-asparaginase / beta-aspartyl-peptidase: TAM4_1476.
L-Aspartate <=> D-Aspartate (R00491, EC 5.1.1.13). Catalysed by aspartate racemase: TAM4_2057.
L-Aspartate <=> L-Asparagine. ATP + L-Aspartate + L-Glutamine + H2O <=> AMP + Diphosphate + L-Asparagine + L-Glutamate (R00578, EC 6.3.5.4). Catalysed by asparagine synthase (glutamine-hydrolysing): TAM4_312.
L-Aspartate => N6-(1,2-Dicarboxyethyl)-AMP. GTP + IMP + L-Aspartate <=> GDP + Orthophosphate + N6-(1,2-Dicarboxyethyl)-AMP (R01135, EC 6.3.4.4). Catalysed by adenylosuccinate synthase: TAM4_496.
N6-(1,2-Dicarboxyethyl)-AMP => Fumarate. N6-(1,2-Dicarboxyethyl)-AMP <=> Fumarate + AMP (R01083, EC 4.3.2.2). Catalysed by adenylosuccinate lyase: TAM4_1561.
L-Aspartate => N-Carbamoyl-L-aspartate. Carbamoyl phosphate + L-Aspartate <=> Orthophosphate + N-Carbamoyl-L-aspartate (R01397, EC 2.1.3.2). Catalysed by aspartate carbamoyltransferase catalytic subunit: TAM4_188; aspartate carbamoyltransferase regulatory subunit: TAM4_2425.
